One subsystem of 28129.60 (emmamglass/PATHGENN), a genome-scale metabolic model of Prevotella denticola: 7 reactions and 11 genes.
The model file names no subsystems; reactions are grouped by the subsystem or pathway that their identifiers have in BiGG, VMH, KEGG or MetaCyc, so a group may be only a fragment of its pathway.
Gene identifiers with a prefix, such as plut:EI981_02430, appear to be sequence matches in KEGG and can belong to other species.

- Diglucosyl-diacylglycerol + Phosphatidylglycerol <-> Glycerophosphoglycoglycerolipid + 1,2-Diacyl-sn-glycerol in the cytosol. Phosphatidylglycerol:Membrane-Derived-Oligosaccharide-D-Glucose Glycerophosphotransferase (EC 2.7.8.20), encoded by plut:EI981_02430 or ppsc:EHS13_33055 or cbv:U729_857 or merd:EB233_23645.
- H2O + 1,2-Diacyl-sn-glycerol <-> Glyceride + Carboxylic acid + H+ in the cytosol. Diacylglycerol Acylhydrolase (EC 3.1.1.3, 3.1.1.79), encoded by ppsc:EHS13_11705.
- UDP-glucose + 1,2-Diacyl-sn-glycerol <-> Glcbeta1->3acyl2Gro + UDP in the cytosol. UDPglucose:1,2-diacylglycerol 3-D-glucosyltransferase (EC 2.4.1.157, 2.4.1.336), encoded by pmm:PMM1659 or mpz:Marpi_0366.
- ATP + 1,2-Diacyl-sn-glycerol <-> ADP + H+ + 1,2-diacyl-sn-glycerol 3-phosphate in the cytosol. ATP:1,2-diacylglycerol 3-phosphotransferase (EC 2.7.1.107), encoded by pje:CRM71_04465 or btho:Btheta7330_03777.
- Triglyceride + H2O <-> 1,2-Diacyl-sn-glycerol + Fatty acid + H+ in the cytosol. Triacylglycerol acylhydrolase (EC 3.1.1.3), encoded by ppsc:EHS13_11705.
- 2,3-Di-O-acyl-1-O-(6-O-alpha-D-galactosyl-beta-D-galactosyl)-D- glycerol + H2O <-> MGDG + alpha-D-Galactose in the cytosol. Digalactosyl-diacylglycerol galactohydrolase (EC 3.2.1.22), encoded by pdn:HMPREF9137_0438.
- ATP + Glycerol <-> ADP + H+ + Glycerol-3-phosphate in the cytosol. ATP:glycerol 3-phosphotransferase (EC 2.7.1.30), encoded by pdn:HMPREF9137_0393.

Subsystem: Glycerolipid metabolism